Glycerophospholipid Metabolism in an organism or community that the file does not name (part 2 of 2)
Subsystem of iEcDH1_1363 (pascalaldo/bigg_models_data), a genome-scale metabolic model of an organism or community that the file does not name. It holds 246 reactions and 24 genes.

reaction | equation | compartment | EC | gene rule | PMID
2AGPGAT181: 2-acyl-glycerophospho-glycerol acyltransferase (n-C18:1) | octadecenoate (n-C18:1) + 2-Acyl-sn-glycero-3-phosphoglycerol (n-C18:1) + ATP → Phosphatidylglycerol (dioctadec-11-enoyl, n-C18:1) + Diphosphate + AMP | cytosol | - | EcDH1_0854 | -
ALR4x: aldose reductase (acetol) | NADH + Acetol + H+ → (R)-Propane-1,2-diol + NAD+ | cytosol | - | EcDH1_4040 | -
GPDDA1: Glycerophosphodiester phosphodiesterase (Glycerophosphocholine) | sn-Glycero-3-phosphocholine + H2O → Choline + Glycerol 3-phosphate + H+ | cytosol | 3.1.4.2, 3.1.4.46 | EcDH1_0266 | -
GPDDA1pp: Glycerophosphodiester phosphodiesterase (Glycerophosphocholine) | sn-Glycero-3-phosphocholine + H2O → H+ + Glycerol 3-phosphate + Choline | periplasm | 3.1.4.2, 3.1.4.46 | EcDH1_1420 | -
GPDDA3: Glycerophosphodiester phosphodiesterase (Glycerophosphoserine) | H2O + Glycerophosphoserine → Glycerol 3-phosphate + L-Serine + H+ | cytosol | 3.1.4.46 | EcDH1_0266 | -
GPDDA3pp: Glycerophosphodiester phosphodiesterase (Glycerophosphoserine) | Glycerophosphoserine + H2O → H+ + Glycerol 3-phosphate + L-Serine | periplasm | 3.1.4.46 | EcDH1_1420 | -
GPDDA5: Glycerophosphodiester phosphodiesterase (Glycerophosphoinositol) | sn-Glycero-3-phospho-1-inositol + H2O → H+ + myo-Inositol + Glycerol 3-phosphate | cytosol | 3.1.4.44 | EcDH1_0266 | -
GPDDA5pp: Glycerophosphodiester phosphodiesterase (Glycerophosphoinositol) | sn-Glycero-3-phospho-1-inositol + H2O → H+ + myo-Inositol + Glycerol 3-phosphate | periplasm | 3.1.4.44 | EcDH1_1420 | -
LPLIPAL2A120: Lysophospholipase L2 (2-acylglycerophosphotidate, n-C12:0) | H2O + 2-dodecanoyl-sn-glycerol 3-phosphate → Glycerol 3-phosphate + Dodecanoate (n-C12:0) + 2 H+ | cytosol | 3.1.1.5 | EcDH1_4154 | -
LPLIPAL2A140: Lysophospholipase L2 (2-acylglycerophosphotidate, n-C14:0) | H2O + 2-tetradecanoyl-sn-glycerol 3-phosphate → 2 H+ + tetradecanoate (n-C14:0) + Glycerol 3-phosphate | cytosol | 3.1.1.5 | EcDH1_4154 | -
LPLIPAL2A141: Lysophospholipase L2 (2-acylglycerophosphotidate, n-C14:1) | 2-tetradec-7-enoyl-sn-glycerol 3-phosphate + H2O → Glycerol 3-phosphate + tetradecenoate (n-C14:1) + 2 H+ | cytosol | 3.1.1.5 | EcDH1_4154 | -
LPLIPAL2A160: Lysophospholipase L2 (2-acylglycerophosphotidate, n-C16:0) | H2O + 2-hexadecanoyl-sn-glycerol 3-phosphate → Hexadecanoate (n-C16:0) + Glycerol 3-phosphate + 2 H+ | cytosol | 3.1.1.5 | EcDH1_4154 | -
LPLIPAL2A161: Lysophospholipase L2 (2-acylglycerophosphotidate, n-C16:1) | 2-hexadec-9-enoyl-sn-glycerol 3-phosphate + H2O → Hexadecenoate (n-C16:1) + Glycerol 3-phosphate + 2 H+ | cytosol | - | EcDH1_4154 | -
LPLIPAL2A180: Lysophospholipase L2 (2-acylglycerophosphotidate, n-C18:0) | 2-octadecanoyl-sn-glycerol 3-phosphate + H2O → Glycerol 3-phosphate + octadecanoate (n-C18:0) + 2 H+ | cytosol | 3.1.1.5 | EcDH1_4154 | -
LPLIPAL2A181: Lysophospholipase L2 (2-acylglycerophosphotidate, n-C18:1) | 2-octadec-11-enoyl-sn-glycerol 3-phosphate + H2O → octadecenoate (n-C18:1) + Glycerol 3-phosphate + 2 H+ | cytosol | - | EcDH1_4154 | -
LPLIPAL2E120: Lysophospholipase L2 (2-acylglycerophosphoethanolamine, n-C12:0) | 2-Acyl-sn-glycero-3-phosphoethanolamine (n-C12:0) + H2O → Dodecanoate (n-C12:0) + sn-Glycero-3-phosphoethanolamine + H+ | cytosol | - | EcDH1_4154 | -
LPLIPAL2E140: Lysophospholipase L2 (2-acylglycerophosphoethanolamine, n-C14:0) | 2-Acyl-sn-glycero-3-phosphoethanolamine (n-C14:0) + H2O → H+ + tetradecanoate (n-C14:0) + sn-Glycero-3-phosphoethanolamine | cytosol | - | EcDH1_4154 | -
LPLIPAL2E141: Lysophospholipase L2 (2-acylglycerophosphoethanolamine, n-C14:1) | H2O + 2-Acyl-sn-glycero-3-phosphoethanolamine (n-C14:1) → H+ + tetradecenoate (n-C14:1) + sn-Glycero-3-phosphoethanolamine | cytosol | - | EcDH1_4154 | -
LPLIPAL2E160: Lysophospholipase L2 (2-acylglycerophosphoethanolamine, n-C16:0) | H2O + 2-Acyl-sn-glycero-3-phosphoethanolamine (n-C16:0) → Hexadecanoate (n-C16:0) + H+ + sn-Glycero-3-phosphoethanolamine | cytosol | 3.1.1.5 | EcDH1_4154 | -
LPLIPAL2E161: Lysophospholipase L2 (2-acylglycerophosphoethanolamine, n-C16:1) | 2-Acyl-sn-glycero-3-phosphoethanolamine (n-C16:1) + H2O → Hexadecenoate (n-C16:1) + H+ + sn-Glycero-3-phosphoethanolamine | cytosol | - | EcDH1_4154 | -
LPLIPAL2E180: Lysophospholipase L2 (2-acylglycerophosphoethanolamine, n-C18:0) | H2O + 2-Acyl-sn-glycero-3-phosphoethanolamine (n-C18:0) → H+ + octadecanoate (n-C18:0) + sn-Glycero-3-phosphoethanolamine | cytosol | 3.1.1.5 | EcDH1_4154 | -
LPLIPAL2E181: Lysophospholipase L2 (2-acylglycerophosphoethanolamine, n-C18:1) | 2-Acyl-sn-glycero-3-phosphoethanolamine (n-C18:1) + H2O → octadecenoate (n-C18:1) + H+ + sn-Glycero-3-phosphoethanolamine | cytosol | - | EcDH1_4154 | -
LPLIPAL2G120: Lysophospholipase L2 (2-acylglycerophosphoglycerol, n-C12:0) | H2O + 2-Acyl-sn-glycero-3-phosphoglycerol (n-C12:0) → H+ + Dodecanoate (n-C12:0) + Glycerophosphoglycerol | cytosol | - | EcDH1_4154 | -
LPLIPAL2G140: Lysophospholipase L2 (2-acylglycerophosphoglycerol, n-C14:0) | 2-Acyl-sn-glycero-3-phosphoglycerol (n-C14:0) + H2O → tetradecanoate (n-C14:0) + H+ + Glycerophosphoglycerol | cytosol | - | EcDH1_4154 | -
LPLIPAL2G141: Lysophospholipase L2 (2-acylglycerophosphoglycerol, n-C14:1) | 2-Acyl-sn-glycero-3-phosphoglycerol (n-C14:1) + H2O → Glycerophosphoglycerol + tetradecenoate (n-C14:1) + H+ | cytosol | - | EcDH1_4154 | -
LPLIPAL2G160: Lysophospholipase L2 (2-acylglycerophosphoglycerol, n-C16:0) | 2-Acyl-sn-glycero-3-phosphoglycerol (n-C16:0) + H2O → Hexadecanoate (n-C16:0) + H+ + Glycerophosphoglycerol | cytosol | - | EcDH1_4154 | -
LPLIPAL2G161: Lysophospholipase L2 (2-acylglycerophosphoglycerol, n-C16:1) | 2-Acyl-sn-glycero-3-phosphoglycerol (n-C16:1) + H2O → Hexadecenoate (n-C16:1) + H+ + Glycerophosphoglycerol | cytosol | - | EcDH1_4154 | -
LPLIPAL2G180: Lysophospholipase L2 (2-acylglycerophosphoglycerol, n-C18:0) | H2O + 2-Acyl-sn-glycero-3-phosphoglycerol (n-C18:0) → Glycerophosphoglycerol + octadecanoate (n-C18:0) + H+ | cytosol | - | EcDH1_4154 | -
LPLIPAL2G181: Lysophospholipase L2 (2-acylglycerophosphoglycerol, n-C18:1) | 2-Acyl-sn-glycero-3-phosphoglycerol (n-C18:1) + H2O → octadecenoate (n-C18:1) + Glycerophosphoglycerol + H+ | cytosol | - | EcDH1_4154 | -
PGPP120pp: phosphatidylglycerol phosphate phosphatase (periplasm, n-C14:0) | H2O + Phosphatidylglycerophosphate (didodecanoyl, n-C12:0) → Phosphate + Phosphatidylglycerol (didodecanoyl, n-C12:0) | periplasm | 3.1.3.27 | EcDH1_3191 or EcDH1_2369 | -
CLPNS120pp: cardiolipin synthase (periplasmic, n-C12:0) | 2 Phosphatidylglycerol (didodecanoyl, n-C12:0) ⇌ cardiolipin (tetradodecanoyl, n-C12:0) + Glycerol | periplasm | - | EcDH1_2853 or EcDH1_2399 | -
CLPNH120pp: cardiolipin hydrolase (periplasm, n-C12:0) | cardiolipin (tetradodecanoyl, n-C12:0) + H2O → H+ + Phosphatidylglycerol (didodecanoyl, n-C12:0) + 1,2-didodecanoyl-sn-glycerol 3-phosphate | periplasm | - | - | -
PAPA120pp: Phosphatidate phosphatase (periplasmic, n-C12:0) | H2O + 1,2-didodecanoyl-sn-glycerol 3-phosphate → Phosphate + 1,2-Diacyl-sn-glycerol (didodecanoyl, n-C12:0) | periplasm | - | EcDH1_2369 | -
PLIPA1A120pp: Phospholipase A1 (phosphatidate, n-C12:0) (periplasm) | H2O + 1,2-didodecanoyl-sn-glycerol 3-phosphate → Dodecanoate (n-C12:0) + 2-dodecanoyl-sn-glycerol 3-phosphate | periplasm | 3.1.1.32 | EcDH1_4158 | -
PLIPA2A120pp: Phospholipase A2 (phosphatidate, n-C12:0) (periplasm) | H2O + 1,2-didodecanoyl-sn-glycerol 3-phosphate → Dodecanoate (n-C12:0) + 1-dodecanoyl-sn-glycerol 3-phosphate + H+ | periplasm | 3.1.1.4 | EcDH1_4158 | -
LPLIPAL1A120pp: Lysophospholipase L1 (2-acylglycerophosphotidate, n-C12:0) (periplasm) | 1-dodecanoyl-sn-glycerol 3-phosphate + H2O → Dodecanoate (n-C12:0) + H+ + Glycerol 3-phosphate | periplasm | 3.1.1.5 | EcDH1_3116 | -
PLIPA1G120pp: Phospholipase A1 (phosphatidylglycerol, n-C12:0) (periplasm) | Phosphatidylglycerol (didodecanoyl, n-C12:0) + H2O → Dodecanoate (n-C12:0) + H+ + 2-Acyl-sn-glycero-3-phosphoglycerol (n-C12:0) | periplasm | - | EcDH1_4158 | -
PLIPA2G120pp: Phospholipase A2 (phosphatidylglycerol, n-C12:0) (periplasm) | Phosphatidylglycerol (didodecanoyl, n-C12:0) + H2O → 1-Acyl-sn-glycero-3-phosphoglycerol (n-C12:0) + H+ + Dodecanoate (n-C12:0) | periplasm | - | EcDH1_4158 | -
LPLIPAL1G120pp: Lysophospholipase L1 (2-acylglycerophosphoglycerol, n-C12:0) (periplasm) | 1-Acyl-sn-glycero-3-phosphoglycerol (n-C12:0) + H2O → Dodecanoate (n-C12:0) + H+ + Glycerophosphoglycerol | periplasm | - | EcDH1_3116 | -
GPDDA4pp: Glycerophosphodiester phosphodiesterase (Glycerophosphoglycerol) | Glycerophosphoglycerol + H2O → H+ + Glycerol 3-phosphate + Glycerol | periplasm | 3.1.4.46 | EcDH1_1420 | -
CLPNS140pp: cardiolipin synthase (periplasmic, n-C14:0) | 2 Phosphatidylglycerol (ditetradecanoyl, n-C14:0) ⇌ Glycerol + cardiolipin (tetratetradecanoyl, n-C14:0) | periplasm | - | EcDH1_2399 or EcDH1_2853 | -
CLPNH140pp: cardiolipin hydrolase (periplasm, n-C14:0) | cardiolipin (tetratetradecanoyl, n-C14:0) + H2O → Phosphatidylglycerol (ditetradecanoyl, n-C14:0) + H+ + 1,2-ditetradecanoyl-sn-glycerol 3-phosphate | periplasm | - | - | -
PAPA140pp: Phosphatidate phosphatase (periplasmic, n-C14:0) | 1,2-ditetradecanoyl-sn-glycerol 3-phosphate + H2O → Phosphate + 1,2-Diacyl-sn-glycerol (ditetradecanoyl, n-C14:0) | periplasm | - | EcDH1_2369 | -
PLIPA1A140pp: Phospholipase A1 (phosphatidate, n-C14:0) (periplasm) | 1,2-ditetradecanoyl-sn-glycerol 3-phosphate + H2O → tetradecanoate (n-C14:0) + 2-tetradecanoyl-sn-glycerol 3-phosphate | periplasm | 3.1.1.32 | EcDH1_4158 | -
PLIPA2A140pp: Phospholipase A2 (phosphatidate, n-C14:0) (periplasm) | H2O + 1,2-ditetradecanoyl-sn-glycerol 3-phosphate → tetradecanoate (n-C14:0) + H+ + 1-tetradecanoyl-sn-glycerol 3-phosphate | periplasm | 3.1.1.4 | EcDH1_4158 | -
LPLIPAL1A140pp: Lysophospholipase L1 (2-acylglycerophosphotidate, n-C14:0) (periplasm) | 1-tetradecanoyl-sn-glycerol 3-phosphate + H2O → H+ + tetradecanoate (n-C14:0) + Glycerol 3-phosphate | periplasm | 3.1.1.5 | EcDH1_3116 | -
PLIPA1G140pp: Phospholipase A1 (phosphatidylglycerol, n-C14:0) (periplasm) | Phosphatidylglycerol (ditetradecanoyl, n-C14:0) + H2O → tetradecanoate (n-C14:0) + H+ + 2-Acyl-sn-glycero-3-phosphoglycerol (n-C14:0) | periplasm | - | EcDH1_4158 | -
PLIPA2G140pp: Phospholipase A2 (phosphatidylglycerol, n-C14:0) (periplasm) | Phosphatidylglycerol (ditetradecanoyl, n-C14:0) + H2O → tetradecanoate (n-C14:0) + H+ + 1-Acyl-sn-glycero-3-phosphoglycerol (n-C14:0) | periplasm | - | EcDH1_4158 | -
LPLIPAL1G140pp: Lysophospholipase L1 (2-acylglycerophosphoglycerol, n-C14:0) (periplasm) | H2O + 1-Acyl-sn-glycero-3-phosphoglycerol (n-C14:0) → H+ + tetradecanoate (n-C14:0) + Glycerophosphoglycerol | periplasm | - | EcDH1_3116 | -
CLPNS141pp: cardiolipin synthase (periplasmic, n-C14:1) | 2 Phosphatidylglycerol (ditetradec-7-enoyl, n-C14:1) ⇌ Glycerol + cardiolipin (tetratetradec-7-enoyl, n-C14:1) | periplasm | - | EcDH1_2853 or EcDH1_2399 | -
CLPNH141pp: cardiolipin hydrolase (periplasm, n-C14:1) | cardiolipin (tetratetradec-7-enoyl, n-C14:1) + H2O → H+ + Phosphatidylglycerol (ditetradec-7-enoyl, n-C14:1) + 1,2-ditetradec-7-enoyl-sn-glycerol 3-phosphate | periplasm | - | - | -
PAPA141pp: Phosphatidate phosphatase (periplasmic, n-C14:1) | 1,2-ditetradec-7-enoyl-sn-glycerol 3-phosphate + H2O → Phosphate + 1,2-Diacyl-sn-glycerol (ditetradec-7-enoyl, n-C14:1) | periplasm | - | EcDH1_2369 | -
PLIPA1A141pp: Phospholipase A1 (phosphatidate, n-C14:1) (periplasm) | 1,2-ditetradec-7-enoyl-sn-glycerol 3-phosphate + H2O → tetradecenoate (n-C14:1) + 2-tetradec-7-enoyl-sn-glycerol 3-phosphate | periplasm | 3.1.1.32 | EcDH1_4158 | -
PLIPA2A141pp: Phospholipase A2 (phosphatidate, n-C14:1) (periplasm) | H2O + 1,2-ditetradec-7-enoyl-sn-glycerol 3-phosphate → H+ + 1-tetradec-7-enoyl-sn-glycerol 3-phosphate + tetradecenoate (n-C14:1) | periplasm | 3.1.1.4 | EcDH1_4158 | -
LPLIPAL1A141pp: Lysophospholipase L1 (2-acylglycerophosphotidate, n-C14:1) (periplasm) | 1-tetradec-7-enoyl-sn-glycerol 3-phosphate + H2O → H+ + tetradecenoate (n-C14:1) + Glycerol 3-phosphate | periplasm | 3.1.1.5 | EcDH1_3116 | -
PLIPA1G141pp: Phospholipase A1 (phosphatidylglycerol, n-C14:1) (periplasm) | Phosphatidylglycerol (ditetradec-7-enoyl, n-C14:1) + H2O → H+ + tetradecenoate (n-C14:1) + 2-Acyl-sn-glycero-3-phosphoglycerol (n-C14:1) | periplasm | - | EcDH1_4158 | -
PLIPA2G141pp: Phospholipase A2 (phosphatidylglycerol, n-C14:1) (periplasm) | Phosphatidylglycerol (ditetradec-7-enoyl, n-C14:1) + H2O → H+ + tetradecenoate (n-C14:1) + 1-Acyl-sn-glycero-3-phosphoglycerol (n-C14:1) | periplasm | - | EcDH1_4158 | -
LPLIPAL1G141pp: Lysophospholipase L1 (2-acylglycerophosphoglycerol, n-C14:1) (periplasm) | 1-Acyl-sn-glycero-3-phosphoglycerol (n-C14:1) + H2O → tetradecenoate (n-C14:1) + Glycerophosphoglycerol + H+ | periplasm | - | EcDH1_3116 | -
CLPNS160pp: cardiolipin synthase (periplasmic, n-C16:0) | 2 Phosphatidylglycerol (dihexadecanoyl, n-C16:0) ⇌ cardiolipin (tetrahexadecanoyl, n-C16:0) + Glycerol | periplasm | - | EcDH1_2853 or EcDH1_2399 | -
CLPNH160pp: cardiolipin hydrolase (periplasm, n-C16:0) | cardiolipin (tetrahexadecanoyl, n-C16:0) + H2O → H+ + Phosphatidylglycerol (dihexadecanoyl, n-C16:0) + 1,2-dihexadecanoyl-sn-glycerol 3-phosphate | periplasm | - | - | -
PAPA160pp: Phosphatidate phosphatase (periplasmic, n-C16:0) | H2O + 1,2-dihexadecanoyl-sn-glycerol 3-phosphate → Phosphate + 1,2-Diacyl-sn-glycerol (dihexadecanoyl, n-C16:0) | periplasm | 3.1.3.4 | EcDH1_2369 | -
PLIPA1A160pp: Phospholipase A1 (phosphatidate, n-C16:0) (periplasm) | H2O + 1,2-dihexadecanoyl-sn-glycerol 3-phosphate → 2-hexadecanoyl-sn-glycerol 3-phosphate + Hexadecanoate (n-C16:0) | periplasm | 3.1.1.32 | EcDH1_4158 | -
PLIPA2A160pp: Phospholipase A2 (phosphatidate, n-C16:0) (periplasm) | H2O + 1,2-dihexadecanoyl-sn-glycerol 3-phosphate → H+ + Hexadecanoate (n-C16:0) + 1-hexadecanoyl-sn-glycerol 3-phosphate | periplasm | 3.1.1.4 | EcDH1_4158 | -
LPLIPAL1A160pp: Lysophospholipase L1 (2-acylglycerophosphotidate, n-C16:0) (periplasm) | H2O + 1-hexadecanoyl-sn-glycerol 3-phosphate → H+ + Hexadecanoate (n-C16:0) + Glycerol 3-phosphate | periplasm | 3.1.1.5 | EcDH1_3116 | -
PLIPA1G160pp: Phospholipase A1 (phosphatidylglycerol, n-C16:0) (periplasm) | Phosphatidylglycerol (dihexadecanoyl, n-C16:0) + H2O → Hexadecanoate (n-C16:0) + H+ + 2-Acyl-sn-glycero-3-phosphoglycerol (n-C16:0) | periplasm | - | EcDH1_4158 | -
PLIPA2G160pp: Phospholipase A2 (phosphatidylglycerol, n-C16:0) (periplasm) | Phosphatidylglycerol (dihexadecanoyl, n-C16:0) + H2O → H+ + 1-Acyl-sn-glycero-3-phosphoglycerol (n-C16:0) + Hexadecanoate (n-C16:0) | periplasm | - | EcDH1_4158 | -
LPLIPAL1G160pp: Lysophospholipase L1 (2-acylglycerophosphoglycerol, n-C16:0) (periplasm) | 1-Acyl-sn-glycero-3-phosphoglycerol (n-C16:0) + H2O → H+ + Glycerophosphoglycerol + Hexadecanoate (n-C16:0) | periplasm | - | EcDH1_3116 | -
CLPNS161pp: cardiolipin synthase (periplasmic, n-C16:1) | 2 Phosphatidylglycerol (dihexadec-9-enoyl, n-C16:1) ⇌ Glycerol + cardiolipin (tetrahexadec-9-enoyl, n-C16:1) | periplasm | - | EcDH1_2399 or EcDH1_2853 | -
CLPNH161pp: cardiolipin hydrolase (periplasm, n-C16:1) | H2O + cardiolipin (tetrahexadec-9-enoyl, n-C16:1) → 1,2-dihexadec-9-enoyl-sn-glycerol 3-phosphate + H+ + Phosphatidylglycerol (dihexadec-9-enoyl, n-C16:1) | periplasm | - | - | -
PAPA161pp: Phosphatidate phosphatase (periplasmic, n-C16:1) | 1,2-dihexadec-9-enoyl-sn-glycerol 3-phosphate + H2O → Phosphate + 1,2-Diacyl-sn-glycerol (dihexadec-9-enoyl, n-C16:1) | periplasm | - | EcDH1_2369 | -
PLIPA1A161pp: Phospholipase A1 (phosphatidate, n-C16:1) (periplasm) | 1,2-dihexadec-9-enoyl-sn-glycerol 3-phosphate + H2O → 2-hexadec-9-enoyl-sn-glycerol 3-phosphate + Hexadecenoate (n-C16:1) | periplasm | - | EcDH1_4158 | -
PLIPA2A161pp: Phospholipase A2 (phosphatidate, n-C16:1) (periplasm) | 1,2-dihexadec-9-enoyl-sn-glycerol 3-phosphate + H2O → H+ + Hexadecenoate (n-C16:1) + 1-hexadec-9-enoyl-sn-glycerol 3-phosphate | periplasm | - | EcDH1_4158 | -
LPLIPAL1A161pp: Lysophospholipase L1 (2-acylglycerophosphotidate, n-C16:1) (periplasm) | H2O + 1-hexadec-9-enoyl-sn-glycerol 3-phosphate → H+ + Glycerol 3-phosphate + Hexadecenoate (n-C16:1) | periplasm | - | EcDH1_3116 | -
PLIPA1G161pp: Phospholipase A1 (phosphatidylglycerol, n-C16:1) (periplasm) | H2O + Phosphatidylglycerol (dihexadec-9-enoyl, n-C16:1) → H+ + 2-Acyl-sn-glycero-3-phosphoglycerol (n-C16:1) + Hexadecenoate (n-C16:1) | periplasm | - | EcDH1_4158 | -
PLIPA2G161pp: Phospholipase A2 (phosphatidylglycerol, n-C16:1) (periplasm) | H2O + Phosphatidylglycerol (dihexadec-9-enoyl, n-C16:1) → H+ + Hexadecenoate (n-C16:1) + 1-Acyl-sn-glycero-3-phosphoglycerol (n-C16:1) | periplasm | - | EcDH1_4158 | -
LPLIPAL1G161pp: Lysophospholipase L1 (2-acylglycerophosphoglycerol, n-C16:1) (periplasm) | H2O + 1-Acyl-sn-glycero-3-phosphoglycerol (n-C16:1) → Hexadecenoate (n-C16:1) + H+ + Glycerophosphoglycerol | periplasm | - | EcDH1_3116 | -
CLPNS180pp: cardiolipin synthase (periplasmic, n-C18:0) | 2 Phosphatidylglycerol (dioctadecanoyl, n-C18:0) ⇌ cardiolipin (tetraoctadecanoyl, n-C18:0) + Glycerol | periplasm | - | EcDH1_2853 or EcDH1_2399 | -
CLPNH180pp: cardiolipin hydrolase (periplasm, n-C18:0) | H2O + cardiolipin (tetraoctadecanoyl, n-C18:0) → 1,2-dioctadecanoyl-sn-glycerol 3-phosphate + Phosphatidylglycerol (dioctadecanoyl, n-C18:0) + H+ | periplasm | - | - | -
PAPA180pp: Phosphatidate phosphatase (periplasmic, n-C18:0) | 1,2-dioctadecanoyl-sn-glycerol 3-phosphate + H2O → Phosphate + 1,2-Diacyl-sn-glycerol (dioctadecanoyl, n-C18:0) | periplasm | - | EcDH1_2369 | -
PLIPA1A180pp: Phospholipase A1 (phosphatidate, n-C18:0) (periplasm) | 1,2-dioctadecanoyl-sn-glycerol 3-phosphate + H2O → octadecanoate (n-C18:0) + 2-octadecanoyl-sn-glycerol 3-phosphate | periplasm | 3.1.1.32 | EcDH1_4158 | -
PLIPA2A180pp: Phospholipase A2 (phosphatidate, n-C18:0) (periplasm) | 1,2-dioctadecanoyl-sn-glycerol 3-phosphate + H2O → 1-octadecanoyl-sn-glycerol 3-phosphate + H+ + octadecanoate (n-C18:0) | periplasm | 3.1.1.4 | EcDH1_4158 | -
LPLIPAL1A180pp: Lysophospholipase L1 (2-acylglycerophosphotidate, n-C18:0) (periplasm) | 1-octadecanoyl-sn-glycerol 3-phosphate + H2O → H+ + octadecanoate (n-C18:0) + Glycerol 3-phosphate | periplasm | 3.1.1.5 | EcDH1_3116 | -
PLIPA1G180pp: Phospholipase A1 (phosphatidylglycerol, n-C18:0) (periplasm) | Phosphatidylglycerol (dioctadecanoyl, n-C18:0) + H2O → 2-Acyl-sn-glycero-3-phosphoglycerol (n-C18:0) + octadecanoate (n-C18:0) + H+ | periplasm | - | EcDH1_4158 | -
PLIPA2G180pp: Phospholipase A2 (phosphatidylglycerol, n-C18:0) (periplasm) | Phosphatidylglycerol (dioctadecanoyl, n-C18:0) + H2O → H+ + octadecanoate (n-C18:0) + 1-Acyl-sn-glycero-3-phosphoglycerol (n-C18:0) | periplasm | - | EcDH1_4158 | -
LPLIPAL1G180pp: Lysophospholipase L1 (2-acylglycerophosphoglycerol, n-C18:0) (periplasm) | 1-Acyl-sn-glycero-3-phosphoglycerol (n-C18:0) + H2O → H+ + octadecanoate (n-C18:0) + Glycerophosphoglycerol | periplasm | - | EcDH1_3116 | -
CLPNS181pp: cardiolipin synthase (periplasmic, n-C18:1) | 2 Phosphatidylglycerol (dioctadec-11-enoyl, n-C18:1) ⇌ cardiolipin (tetraoctadec-11-enoyl, n-C18:1) + Glycerol | periplasm | - | EcDH1_2853 or EcDH1_2399 | -
CLPNH181pp: cardiolipin hydrolase (periplasm, n-C18:1) | cardiolipin (tetraoctadec-11-enoyl, n-C18:1) + H2O → H+ + 1,2-dioctadec-11-enoyl-sn-glycerol 3-phosphate + Phosphatidylglycerol (dioctadec-11-enoyl, n-C18:1) | periplasm | - | - | -
PAPA181pp: Phosphatidate phosphatase (periplasmic, n-C18:1) | 1,2-dioctadec-11-enoyl-sn-glycerol 3-phosphate + H2O → Phosphate + 1,2-Diacyl-sn-glycerol (dioctadec-11-enoyl, n-C18:1) | periplasm | - | EcDH1_2369 | -
PLIPA1A181pp: Phospholipase A1 (phosphatidate, n-C18:1) (periplasm) | 1,2-dioctadec-11-enoyl-sn-glycerol 3-phosphate + H2O → 2-octadec-11-enoyl-sn-glycerol 3-phosphate + octadecenoate (n-C18:1) | periplasm | - | EcDH1_4158 | -
PLIPA2A181pp: Phospholipase A2 (phosphatidate, n-C18:1) (periplasm) | 1,2-dioctadec-11-enoyl-sn-glycerol 3-phosphate + H2O → 1-octadec-11-enoyl-sn-glycerol 3-phosphate + octadecenoate (n-C18:1) + H+ | periplasm | - | EcDH1_4158 | -
LPLIPAL1A181pp: Lysophospholipase L1 (2-acylglycerophosphotidate, n-C18:1) (periplasm) | 1-octadec-11-enoyl-sn-glycerol 3-phosphate + H2O → H+ + octadecenoate (n-C18:1) + Glycerol 3-phosphate | periplasm | - | EcDH1_3116 | -
PLIPA1G181pp: Phospholipase A1 (phosphatidylglycerol, n-C18:1) (periplasm) | Phosphatidylglycerol (dioctadec-11-enoyl, n-C18:1) + H2O → H+ + 2-Acyl-sn-glycero-3-phosphoglycerol (n-C18:1) + octadecenoate (n-C18:1) | periplasm | - | EcDH1_4158 | -
PLIPA2G181pp: Phospholipase A2 (phosphatidylglycerol, n-C18:1) (periplasm) | Phosphatidylglycerol (dioctadec-11-enoyl, n-C18:1) + H2O → 1-Acyl-sn-glycero-3-phosphoglycerol (n-C18:1) + octadecenoate (n-C18:1) + H+ | periplasm | - | EcDH1_4158 | -
LPLIPAL1G181pp: Lysophospholipase L1 (2-acylglycerophosphoglycerol, n-C18:1) (periplasm) | 1-Acyl-sn-glycero-3-phosphoglycerol (n-C18:1) + H2O → H+ + Glycerophosphoglycerol + octadecenoate (n-C18:1) | periplasm | - | EcDH1_3116 | -
PGPP140pp: phosphatidylglycerol phosphate phosphatase (periplasm, n-C14:0) | Phosphatidylglycerophosphate (ditetradecanoyl, n-C14:0) + H2O → Phosphate + Phosphatidylglycerol (ditetradecanoyl, n-C14:0) | periplasm | - | EcDH1_3191 or EcDH1_2369 | -
PGPP141pp: phosphatidylglycerol phosphate phosphatase (periplasm, n-C14:1) | Phosphatidylglycerophosphate (ditetradec-7-enoyl, n-C14:1) + H2O → Phosphate + Phosphatidylglycerol (ditetradec-7-enoyl, n-C14:1) | periplasm | - | EcDH1_3191 or EcDH1_2369 | -
PGPP160pp: phosphatidylglycerol phosphate phosphatase (periplasm, n-C16:0) | Phosphatidylglycerophosphate (dihexadecanoyl, n-C16:0) + H2O → Phosphate + Phosphatidylglycerol (dihexadecanoyl, n-C16:0) | periplasm | 3.1.3.27 | EcDH1_3191 or EcDH1_2369 | -
PGPP161pp: phosphatidylglycerol phosphate phosphatase (periplasm, n-C16:1) | H2O + Phosphatidylglycerophosphate (dihexadec-9-enoyl, n-C16:1) → Phosphate + Phosphatidylglycerol (dihexadec-9-enoyl, n-C16:1) | periplasm | 3.1.3.27 | EcDH1_3191 or EcDH1_2369 | -
PGPP180pp: phosphatidylglycerol phosphate phosphatase (periplasm, n-C18:0) | Phosphatidylglycerophosphate (dioctadecanoyl, n-C18:0) + H2O → Phosphate + Phosphatidylglycerol (dioctadecanoyl, n-C18:0) | periplasm | 3.1.3.27 | EcDH1_3191 or EcDH1_2369 | -
PGPP181pp: phosphatidylglycerol phosphate phosphatase (periplasm, n-C18:1) | H2O + Phosphatidylglycerophosphate (dioctadec-11-enoyl, n-C18:1) → Phosphate + Phosphatidylglycerol (dioctadec-11-enoyl, n-C18:1) | periplasm | 3.1.3.27 | EcDH1_3191 or EcDH1_2369 | -
PLIPA1E120pp: Phospholipase A1 (phosphatidylethanolamine, n-C12:0) (periplasm) | phosphatidylethanolamine (didodecanoyl, n-C12:0) + H2O → Dodecanoate (n-C12:0) + H+ + 2-Acyl-sn-glycero-3-phosphoethanolamine (n-C12:0) | periplasm | - | EcDH1_4158 | -
PLIPA1E140pp: Phospholipase A1 (phosphatidylethanolamine, n-C14:0) (periplasm) | phosphatidylethanolamine (ditetradecanoyl, n-C14:0) + H2O → tetradecanoate (n-C14:0) + H+ + 2-Acyl-sn-glycero-3-phosphoethanolamine (n-C14:0) | periplasm | - | EcDH1_4158 | -
PLIPA1E141pp: Phospholipase A1 (phosphatidylethanolamine, n-C14:1) (periplasm) | phosphatidylethanolamine (ditetradec-7-enoyl, n-C14:1) + H2O → H+ + tetradecenoate (n-C14:1) + 2-Acyl-sn-glycero-3-phosphoethanolamine (n-C14:1) | periplasm | - | EcDH1_4158 | -
PLIPA1E160pp: Phospholipase A1 (phosphatidylethanolamine, n-C16:0) (periplasm) | phosphatidylethanolamine (dihexadecanoyl, n-C16:0) + H2O → H+ + 2-Acyl-sn-glycero-3-phosphoethanolamine (n-C16:0) + Hexadecanoate (n-C16:0) | periplasm | 3.1.1.32 | EcDH1_4158 | -
PLIPA1E161pp: Phospholipase A1 (phosphatidylethanolamine, n-C16:1) (periplasm) | phosphatidylethanolamine (dihexadec-9enoyl, n-C16:1) + H2O → H+ + 2-Acyl-sn-glycero-3-phosphoethanolamine (n-C16:1) + Hexadecenoate (n-C16:1) | periplasm | - | EcDH1_4158 | -
PLIPA1E180pp: Phospholipase A1 (phosphatidylethanolamine, n-C18:0) (periplasm) | phosphatidylethanolamine (dioctadecanoyl, n-C18:0) + H2O → H+ + octadecanoate (n-C18:0) + 2-Acyl-sn-glycero-3-phosphoethanolamine (n-C18:0) | periplasm | 3.1.1.32 | EcDH1_4158 | -
PLIPA1E181pp: Phospholipase A1 (phosphatidylethanolamine, n-C18:1) (periplasm) | phosphatidylethanolamine (dioctadec-11-enoyl, n-C18:1) + H2O → H+ + 2-Acyl-sn-glycero-3-phosphoethanolamine (n-C18:1) + octadecenoate (n-C18:1) | periplasm | - | EcDH1_4158 | -
PLIPA2E120pp: Phospholipase A2 (phosphatidylethanolamine, n-C12:0) (periplasm) | phosphatidylethanolamine (didodecanoyl, n-C12:0) + H2O → 1-Acyl-sn-glycero-3-phosphoethanolamine (n-C12:0) + Dodecanoate (n-C12:0) + H+ | periplasm | - | EcDH1_4158 | -
LPLIPAL1E120pp: Lysophospholipase L1 (2-acylglycerophosphoethanolamine, n-C12:0) (periplasm) | 1-Acyl-sn-glycero-3-phosphoethanolamine (n-C12:0) + H2O → Dodecanoate (n-C12:0) + sn-Glycero-3-phosphoethanolamine + H+ | periplasm | - | EcDH1_3116 | -
GPDDA2pp: Glycerophosphodiester phosphodiesterase (Glycerophosphoethanolamine) | sn-Glycero-3-phosphoethanolamine + H2O → H+ + Ethanolamine + Glycerol 3-phosphate | periplasm | 3.1.4.2, 3.1.4.46 | EcDH1_1420 | -
PLIPA2E140pp: Phospholipase A2 (phosphatidylethanolamine, n-C14:0) (periplasm) | phosphatidylethanolamine (ditetradecanoyl, n-C14:0) + H2O → H+ + 1-Acyl-sn-glycero-3-phosphoethanolamine (n-C14:0) + tetradecanoate (n-C14:0) | periplasm | - | EcDH1_4158 | -
LPLIPAL1E140pp: Lysophospholipase L1 (2-acylglycerophosphoethanolamine, n-C14:0) (periplasm) | 1-Acyl-sn-glycero-3-phosphoethanolamine (n-C14:0) + H2O → H+ + tetradecanoate (n-C14:0) + sn-Glycero-3-phosphoethanolamine | periplasm | - | EcDH1_3116 | -
PLIPA2E141pp: Phospholipase A2 (phosphatidylethanolamine, n-C14:1) (periplasm) | phosphatidylethanolamine (ditetradec-7-enoyl, n-C14:1) + H2O → H+ + tetradecenoate (n-C14:1) + 1-Acyl-sn-glycero-3-phosphoethanolamine (n-C14:1) | periplasm | - | EcDH1_4158 | -
LPLIPAL1E141pp: Lysophospholipase L1 (2-acylglycerophosphoethanolamine, n-C14:1) (periplasm) | 1-Acyl-sn-glycero-3-phosphoethanolamine (n-C14:1) + H2O → H+ + tetradecenoate (n-C14:1) + sn-Glycero-3-phosphoethanolamine | periplasm | - | EcDH1_3116 | -
PLIPA2E160pp: Phospholipase A2 (phosphatidylethanolamine, n-C16:0) (periplasm) | phosphatidylethanolamine (dihexadecanoyl, n-C16:0) + H2O → H+ + 1-Acyl-sn-glycero-3-phosphoethanolamine (n-C16:0) + Hexadecanoate (n-C16:0) | periplasm | - | EcDH1_4158 | -
LPLIPAL1E160pp: Lysophospholipase L1 (2-acylglycerophosphoethanolamine, n-C16:0) (periplasm) | 1-Acyl-sn-glycero-3-phosphoethanolamine (n-C16:0) + H2O → H+ + Hexadecanoate (n-C16:0) + sn-Glycero-3-phosphoethanolamine | periplasm | - | EcDH1_3116 | -
PLIPA2E161pp: Phospholipase A2 (phosphatidylethanolamine, n-C16:1) (periplasm) | phosphatidylethanolamine (dihexadec-9enoyl, n-C16:1) + H2O → H+ + 1-Acyl-sn-glycero-3-phosphoethanolamine (n-C16:1) + Hexadecenoate (n-C16:1) | periplasm | - | EcDH1_4158 | -
LPLIPAL1E161pp: Lysophospholipase L1 (2-acylglycerophosphoethanolamine, n-C16:1) (periplasm) | H2O + 1-Acyl-sn-glycero-3-phosphoethanolamine (n-C16:1) → H+ + sn-Glycero-3-phosphoethanolamine + Hexadecenoate (n-C16:1) | periplasm | - | EcDH1_3116 | -
PLIPA2E180pp: Phospholipase A2 (phosphatidylethanolamine, n-C18:0) (periplasm) | phosphatidylethanolamine (dioctadecanoyl, n-C18:0) + H2O → 1-Acyl-sn-glycero-3-phosphoethanolamine (n-C18:0) + octadecanoate (n-C18:0) + H+ | periplasm | - | EcDH1_4158 | -
LPLIPAL1E180pp: Lysophospholipase L1 (2-acylglycerophosphoethanolamine, n-C18:0) (periplasm) | 1-Acyl-sn-glycero-3-phosphoethanolamine (n-C18:0) + H2O → H+ + octadecanoate (n-C18:0) + sn-Glycero-3-phosphoethanolamine | periplasm | - | EcDH1_3116 | -
PLIPA2E181pp: Phospholipase A2 (phosphatidylethanolamine, n-C18:1) (periplasm) | phosphatidylethanolamine (dioctadec-11-enoyl, n-C18:1) + H2O → H+ + octadecenoate (n-C18:1) + 1-Acyl-sn-glycero-3-phosphoethanolamine (n-C18:1) | periplasm | - | EcDH1_4158 | -
LPLIPAL1E181pp: Lysophospholipase L1 (2-acylglycerophosphoethanolamine, n-C18:1) (periplasm) | H2O + 1-Acyl-sn-glycero-3-phosphoethanolamine (n-C18:1) → H+ + sn-Glycero-3-phosphoethanolamine + octadecenoate (n-C18:1) | periplasm | - | EcDH1_3116 | -